One subsystem of SRR9274689.asm1 (Gibbons-Lab/2021_microbiome_course_data), a genome-scale metabolic model of an organism or community that the file does not name: 3 reactions and 4 genes.
The model file names no subsystems; reactions are grouped by the subsystem or pathway that their identifiers have in BiGG, VMH, KEGG or MetaCyc, so a group may be only a fragment of its pathway.

1. FNRR3
   Oxidized ferredoxin + Hydrogen => Reduced ferredoxin + 2 H+  (cytosol)
   Genes: k141_220_23 or k141_270_11

2. NADH dehydrogenase (ubiquinone-8 & 3.5 protons), EC 1.6.5.3
   4.5 H+ [cytosol] + NADH [cytosol] + Ubiquinone-8 [cytosol] => 3.5 H+ [extracellular space] + NAD+ [cytosol] + Ubiquinol-8 [cytosol]
   Genes: k141_270_10 and k141_270_11 and k141_270_12

3. Succinyl-coA reductase (NADPH), EC 1.2.1.76
   H+ + NADPH + Succinyl-CoA <=> CoA + NADP+ + Succinic semialdehyde  (cytosol)

Genes: k141_220_23, k141_270_11, k141_270_10, k141_270_12

Subsystem: Oxidoreduction of electron transfer metabolites